One subsystem of AGORA2 Salmonella enterica subsp enterica serovar Agona str 53 F 08, a genome-scale metabolic model of Salmonella enterica subsp enterica serovar Agona str 53 F 08, version 2.01: 8 reactions and 18 genes.

reaction | equation | compartment | EC | gene rule | PMID
Aminobutyraldehyde Dehydrogenase | 4-Aminobutanal + Water + Nicotinamide adenine dinucleotide -> 4-Aminobutanoate + 2 proton + Nicotinamide adenine dinucleotide - reduced | cytosol | 1.2.1.-, 1.2.1.19, 1.2.1.3 | (WP_000183988.1 or WP_001075642.1 or WP_000985847.1 or WP_000153505.1 or SA53_RS10710 or WP_001097674.1) or SA53_RS17900 or (SA53_RS13980 or WP_000799940.1 or WP_001289141.1) | -
4-Aminobutyraldehyde:nad[c]+ oxidoreductase | 4-Aminobutanal + Water + Nicotinamide adenine dinucleotide phosphate <-> 4-Aminobutanoate + 2 proton + Nicotinamide adenine dinucleotide phosphate - reduced | cytosol | 1.2.1.3 | WP_001097674.1 or WP_000153505.1 or SA53_RS10710 or WP_001075642.1 or WP_000985847.1 or WP_000183988.1 | -
Aspartate 1-Decarboxylase | L-aspartate + proton -> beta-alanine + Carbon dioxide | cytosol | 4.1.1.11, 4.1.1.15 | 1265676.3.4011.peg | -
beta-Alanyl-N(pai)-methyl-L-histidine hydrolase | Anserine + Water <-> 3-Methylhistidine + beta-alanine | cytosol | - | WP_000444529.1 | -
N-(D-1-carboxyethyl)-beta-alanine:NAD+ oxidoreductase(beta-alanine-forming) | beta-Alanopine + Water + Nicotinamide adenine dinucleotide <-> beta-alanine + proton + Nicotinamide adenine dinucleotide - reduced + Pyruvate | cytosol | - | SA53_RS11210 or WP_000624379.1 | -
N-Acetyl-beta-alanine amidohydrolase | Water + N-Acetyl-beta-alanine <-> Acetate + beta-alanine | cytosol | - | WP_000271186.1 or SA53_RS07870 | -
beta-Alanyl-CoA cmmonia-lyase | beta-Alanyl-CoA <-> proton + Ammonium + acryloyl-CoA(4-) | cytosol | - | WP_001230059.1 or SA53_RS22750 | -
Beta-Aminopropion Aldehyde:NAD+ Oxidoreductase | beta-Aminopropion aldehyde + Water + Nicotinamide adenine dinucleotide -> beta-alanine + 2 proton + Nicotinamide adenine dinucleotide - reduced | cytosol | - | WP_000183988.1 or WP_000985847.1 or WP_001075642.1 or WP_000153505.1 or SA53_RS10710 or WP_001097674.1 | -

Genes: WP_000183988.1, WP_001075642.1, WP_000985847.1, WP_000153505.1, SA53_RS10710, WP_001097674.1, SA53_RS17900, SA53_RS13980, WP_000799940.1, WP_001289141.1, 1265676.3.4011.peg, WP_001230059.1, SA53_RS22750, WP_000444529.1, SA53_RS11210, WP_000624379.1, WP_000271186.1, SA53_RS07870

Subsystem: Beta-alanine metabolism